Cell wall biosynthesis in Clostridium massilioamazoniensis ND2
Subsystem of AGORA2 Clostridium massilioamazoniensis ND2, a genome-scale metabolic model of Clostridium massilioamazoniensis ND2, version 2.01. It holds 49 reactions and 17 genes.

- N-Acetyl-beta-D-mannosaminyl-1,4-N-acetyl-D- glucosaminyldiphosphoundecaprenol + 45 CDPglycerol ⇌ 45 CMP + 45 H+ + Prenol-45n teichoic acid in the cytosol. CDP-glycerol polyglycerophosphate glycerophosphotransferase, no gene assigned. MetaNetX MNXR28650.
- 45 D-alanine + 45 ATP + Prenol-45n teichoic acid → 45 AMP + 45 H2O + 45 Diphosphate + Prenol-45n teichoic acid-alanine substituted in the cytosol. D-alanine-polyphosphoribitol ligase, no gene assigned. MetaNetX MNXR28649.
- Peptidoglycan polymer (n-1 subunits) + Prenol-45n teichoic acid-alanine substituted ⇌ glycerol teichoic acid (n=45), linked, D-ala substituted + Undecaprenyl phosphate in the cytosol. Teichoic acid D-alanine substituted export, encoded by Clostridium_massilioamazoniensis_ND2.RAST.CDS.513 and Clostridium_massilioamazoniensis_ND2.RAST.CDS.509. MetaNetX MNXR28654.
- UDP-N-acetyl-alpha-D-glucosamine(2-) + Undecaprenyl phosphate → UMP + Undecaprenyl diphospho N-acetyl-glucosamine in the cytosol. UDP-N-acetylglucosamine:undecaprenylphosphate N-acetylglucosamine -1-phosphate transferase (EC 2.7.8.33), encoded by Clostridium_massilioamazoniensis_ND2.RAST.CDS.1953. MetaNetX MNXR81467.
- H2O + 30 UDP-N-acetyl-D-galactosamine(2-) + 30 UDPglucose ⇌ minor teichoic acid (acetylgalactosamine glucose phosphate, n=30) + 30 UDP + 30 UMP in the cytosol. Minor teichoic acid synthesis (n=30), no gene assigned. MetaNetX MNXR84311.
- 45 UDP-N-acetyl-D-galactosamine(2-) + 45 UDP-D-glucuronate ⇌ 45 H+ + teichuronic acid (GlcA + GalNac, 45 repeating unit) + 45 UDP + 45 UMP in the cytosol. teichuronic acid n=45 unlinked GalNAc-GlcA repeated, encoded by unknown genes and Clostridium_massilioamazoniensis_ND2.RAST.CDS.463 and unknown genes. MetaNetX MNXR67395.
- UDP-N-acetylmuramoyl-L-alanyl-gamma-D-glutamyl-L-lysyl-D-alanyl-D-alanine + Undecaprenyl phosphate → Undecaprenyl-diphospho-N-acetylmuramoyl-L-alanyl-gamma-D-glutamyl-L-lysyl-D-alanyl-D-alanine + UMP in the cytosol. phospho-N-acetylmuramoyl-pentapeptide-transferase (gamma-glutamate) (EC 2.7.8.13), encoded by Clostridium_massilioamazoniensis_ND2.RAST.CDS.2448. MetaNetX MNXR55822.
- Undecaprenyl-diphospho-N-acetylmuramoyl-L-alanyl-gamma-D-glutamyl-L-lysyl-D-alanyl-D-alanine + UDP-N-acetyl-alpha-D-glucosamine(2-) → H+ + Undecaprenyl-diphospho-N-acetylmuramoyl-(N-acetylglucosamine)-L-alanyl-gamma-D-glutamyl-L-lysyl-D-alanyl-D-alanine + UDP in the cytosol. UDP-N-acetylglucosamine-N-acetylmuramyl-(pentapeptide)pyrophosphoryl-undecaprenol N-acetylglucosamine transferase (EC 2.4.1.227), encoded by Clostridium_massilioamazoniensis_ND2.RAST.CDS.2714. MetaNetX MNXR55984.
- Undecaprenyl phosphate + UDP-N-acetylmuramoyl-L-alanyl-D-glutamyl-meso-2,6-diaminopimeloyl-D-alanyl-D-alanine → Undecaprenyl-diphospho-N-acetylmuramoyl-L-alanyl-D-glutamyl-meso-2,6-diaminopimeloyl-D-alanyl-D-alanine + UMP in the cytosol. phospho-N-acetylmuramoyl-pentapeptide-transferase (meso-2,6-diaminopimelate) (EC 2.7.8.13), encoded by Clostridium_massilioamazoniensis_ND2.RAST.CDS.2448. MetaNetX MNXR4101.
- UDP-N-acetyl-alpha-D-glucosamine(2-) + Undecaprenyl-diphospho-N-acetylmuramoyl-L-alanyl-D-glutamyl-meso-2,6-diaminopimeloyl-D-alanyl-D-alanine → H+ + Undecaprenyl-diphospho-N-acetylmuramoyl-(N-acetylglucosamine)-L-ala-D-glu-meso-2,6-diaminopimeloyl-D-ala-D-ala + UDP in the cytosol. UDP-N-acetylglucosamine-N-acetylmuramyl-(pentapeptide)pyrophosphoryl-undecaprenol N-acetylglucosamine transferase (EC 2.4.1.227), encoded by Clostridium_massilioamazoniensis_ND2.RAST.CDS.2714. MetaNetX MNXR55985.
- Peptidoglycan polymer (n-1 subunits) + H+ + Undecaprenyl-diphospho-N-acetylmuramoyl-(N-acetylglucosamine)-L-ala-D-glu-meso-2,6-diaminopimeloyl-D-ala-D-ala → Peptidoglycan polymer (n subunits) + CO2 + Undecaprenyl diphosphate in the cytosol. Peptidoglycan subunit synthesis, encoded by Clostridium_massilioamazoniensis_ND2.RAST.CDS.2560. MetaNetX MNXR67415.
- H2O + Undecaprenyl diphosphate → H+ + phosphate + Undecaprenyl phosphate in the cytosol. undecaprenyl-diphosphatase (EC 3.6.1.27), encoded by Clostridium_massilioamazoniensis_ND2.RAST.CDS.2049. MetaNetX MNXR55989.
- Peptidoglycan polymer (n-1 subunits) + Prenol-45n teichoic acid-glucose substituted ⇌ glycerol teichoic acid (n=45), linked, glucose substituted + Undecaprenyl phosphate in the cytosol. Teichoic acid glucose substituted export, encoded by Clostridium_massilioamazoniensis_ND2.RAST.CDS.509 and Clostridium_massilioamazoniensis_ND2.RAST.CDS.513. MetaNetX MNXR28653.
- Peptidoglycan polymer (n-1 subunits) + Prenol-45n teichoic acid ⇌ glycerol teichoic acid (n=45), linked, unsubstituted + Undecaprenyl phosphate in the cytosol. Teichoic acid unsubstituted export, encoded by Clostridium_massilioamazoniensis_ND2.RAST.CDS.509 and Clostridium_massilioamazoniensis_ND2.RAST.CDS.513. MetaNetX MNXR28652.
- Prenol-45n teichoic acid + 45 UDPglucose ⇌ 45 H+ + Prenol-45n teichoic acid-glucose substituted + 45 UDP in the cytosol. Polyglycerol-phosphate alpha-glucosyltransferase, no gene assigned. MetaNetX MNXR80491.
- Acetyl-CoA + D-Glucosamine 1-phosphate → N-Acetyl-D-glucosamine 1-phosphate + CoA + H+ in the cytosol. glucosamine-1-phosphate N-acetyltransferase (EC 2.3.1.157), encoded by Clostridium_massilioamazoniensis_ND2.RAST.CDS.3159 and Clostridium_massilioamazoniensis_ND2.RAST.CDS.3159. MetaNetX MNXR2417.
- Glycerol 3-phosphate + fa6coa,Iso-C16:0 CoA Isohexadecanoyl-CoA ⇌ 1-hexadecanoyl-sn-glycerol 3-phosphate + CoA in the cytosol. Hexadecanoyl(palmitoyl)-glycerol-3-phosphate O-acyltransferase, encoded by unknown gene and Clostridium_massilioamazoniensis_ND2.RAST.CDS.2331. MetaNetX MNXR80496.
- 1,2-Diisoheptadecanoyl-sn-glycerol + UDPglucose ⇌ H+ + Monoglucosyl-1,2 diisoheptadecanoylglycerol + UDP in the cytosol. isoheptadecanoyl-UDP-glucosyltransferase (monoglucosyl), no gene assigned. MetaNetX MNXR80528.
- Monoglucosyl-1,2 diisoheptadecanoylglycerol + UDPglucose ⇌ Diglucosyl-1,2 diisoheptadecanoylglycerol + H+ + UDP in the cytosol. isoheptadecanoyl-UDP-glucosyltransferase (diglucosyl), no gene assigned. MetaNetX MNXR80519.
- 24 CDPglycerol + Diglucosyl-1,2 diisoheptadecanoylglycerol ⇌ 24 CMP + 24 H+ + Isoheptadecanoyllipoteichoic acid (n=24), linked, unsubstituted in the cytosol. isoheptadecanoyl-lipoteichoic acid synthesis (n=24), linked, unsubstituted (EC 2.7.8.12), no gene assigned. MetaNetX MNXR28749.
- Isoheptadecanoyllipoteichoic acid (n=24), linked, unsubstituted + 24 UDPglucose ⇌ 24 H+ + Isoheptadecanoyllipoteichoic acid (n=24), linked, glucose substituted + 24 UDP in the cytosol. Isoheptadecanoyl-lipoteichoic acid synthesis n=24 linked glucose substituted, no gene assigned. MetaNetX MNXR80537.
- 24 D-alanine + 24 ATP + Isoheptadecanoyllipoteichoic acid (n=24), linked, unsubstituted → 24 AMP + 24 H2O + Isoheptadecanoyllipoteichoic acid (n=24), linked, D-alanine substituted + 24 Diphosphate in the cytosol. Isoheptadecanoyl-lipoteichoic acid synthesis n=24 unlinked D-alanine substituted, no gene assigned. MetaNetX MNXR28776.
- Isoheptadecanoyllipoteichoic acid (n=24), linked, unsubstituted + 24 UDP-N-acetyl-alpha-D-glucosamine(2-) ⇌ 24 H+ + Isoheptadecanoyllipoteichoic acid (n=24), linked, N-acetyl-D-glucosamine + 24 UDP in the cytosol. isoheptadecanoyl-lipoteichoic acid synthesis (n=24), linked, N-acetylglucosamine substituted (EC 2.7.8.-), encoded by Clostridium_massilioamazoniensis_ND2.RAST.CDS.1953. MetaNetX MNXR67457.
- D-Glucosamine 1-phosphate ⇌ D-Glucosamine 6-phosphate in the cytosol. phosphoglucosamine mutase (EC 5.4.2.10), encoded by Clostridium_massilioamazoniensis_ND2.RAST.CDS.3003. MetaNetX MNXR4183.
- Glycerol 3-phosphate + Stearoyl-CoA (n-C18:0CoA) → 1-octadecanoyl-sn-glycerol 3-phosphate + CoA in the cytosol. Stearoyl-glycerol-3-phosphate O-acyltransferase, encoded by unknown gene and Clostridium_massilioamazoniensis_ND2.RAST.CDS.2331. MetaNetX MNXR92341.
- 1,2-Diacyl-sn-glycerol (dioctadecanoyl, n-C18:0) + UDPglucose → H+ + Monoglucosyl-1,2 distearoylglycerol + UDP in the cytosol. Stearoyl-UDP-glucosyltransferase monoglucosyl, no gene assigned. MetaNetX MNXR94335.
- Monoglucosyl-1,2 distearoylglycerol + UDPglucose → Diglucosyl-1,2 distearoylglycerol + H+ + UDP in the cytosol. Stearoyl-UDP-glucosyltransferase diglucosyl, no gene assigned. MetaNetX MNXR80518.
- 24 CDPglycerol + Diglucosyl-1,2 distearoylglycerol ⇌ 24 CMP + 24 H+ + Stearoyllipoteichoic acid (n=24), linked, unsubstituted in the cytosol. stearoyl-lipoteichoic acid synthesis (n=24), linked, unsubstituted (EC 2.7.8.12), no gene assigned. MetaNetX MNXR28748.
- Stearoyllipoteichoic acid (n=24), linked, unsubstituted + 24 UDPglucose ⇌ 24 H+ + Stearoyllipoteichoic acid (n=24), linked, glucose substituted + 24 UDP in the cytosol. Stearoyl-lipoteichoic acsd synthesis n=24 linked glucose substituted, no gene assigned. MetaNetX MNXR80536.
- 24 D-alanine + 24 ATP + Stearoyllipoteichoic acid (n=24), linked, unsubstituted → 24 AMP + 24 H2O + 24 Diphosphate + Stearoyllipoteichoic acid (n=24), linked, D-alanine substituted in the cytosol. Stearoyl-lipoteichoic acid synthesis n=24 unlinked D-alanine substituted, no gene assigned. MetaNetX MNXR28775.
- Stearoyllipoteichoic acid (n=24), linked, unsubstituted + 24 UDP-N-acetyl-alpha-D-glucosamine(2-) ⇌ 24 H+ + Stearoyllipoteichoic acid (n=24), linked, N-acetyl-D-glucosamine + 24 UDP in the cytosol. stearoyl-lipoteichoic acid synthesis (n=24), linked, N-acetylglucosamine substituted (EC 2.7.8.-), encoded by Clostridium_massilioamazoniensis_ND2.RAST.CDS.1953. MetaNetX MNXR67456.
- Glycerol 3-phosphate + Tetradecanoyl-CoA (n-C14:0CoA) ⇌ 1-tetradecanoyl-sn-glycerol 3-phosphate + CoA in the cytosol. Tetradecanoyl-CoA(myristoyl)-glycerol-3-phosphate O-acyltransferase, encoded by Clostridium_massilioamazoniensis_ND2.RAST.CDS.2331 and unknown gene. MetaNetX MNXR28660.
- dTDP-4-dehydro-6-deoxy-alpha-D-glucose(2-) → dTDP-4-dehydro-6-deoxy-L-mannose(2-) in the cytosol. DTDP-4-Dehydrorhamnose 3, 5-Epimerase (EC 5.1.3.13), encoded by Clostridium_massilioamazoniensis_ND2.RAST.CDS.777. MetaNetX MNXR74752.
- 24 CDPglycerol + Diglucosyl-1,2 dianteisoheptadecanoylglycerol ⇌ Anteisoheptadecanoyllipoteichoic acid (n=24), linked, unsubstituted + 24 CMP + 24 H+ in the cytosol. anteisoheptadecanoyl-lipoteichoic acid synthesis (n=24), linked, unsubstituted (EC 2.7.8.12), no gene assigned. MetaNetX MNXR28750.
- Anteisoheptadecanoyllipoteichoic acid (n=24), linked, unsubstituted + 24 UDPglucose ⇌ Anteisoheptadecanoyllipoteichoic acid (n=24), linked, glucose substituted + 24 H+ + 24 UDP in the cytosol. Anteisoheptadecanoyl-lipoteichoic acid synthesis n=24 linked glucose substituted, no gene assigned. MetaNetX MNXR80538.
- Anteisoheptadecanoyllipoteichoic acid (n=24), linked, unsubstituted + 24 D-alanine + 24 ATP → Anteisoheptadecanoyllipoteichoic acid (n=24), linked, D-alanine substituted + 24 AMP + 24 H2O + 24 Diphosphate in the cytosol. Anteisoheptadecanoyl-lipoteichoic acid synthesis n=24 unlinked D-alanine substituted, no gene assigned. MetaNetX MNXR28777.
- Anteisoheptadecanoyllipoteichoic acid (n=24), linked, unsubstituted + 24 UDP-N-acetyl-alpha-D-glucosamine(2-) ⇌ Anteisoheptadecanoyllipoteichoic acid (n=24), linked, N-acetyl-D-glucosamine + 24 H+ + 24 UDP in the cytosol. anteisoheptadecanoyl-lipoteichoic acid synthesis (n=24), linked, N-acetylglucosamine substituted (EC 2.7.8.-), encoded by Clostridium_massilioamazoniensis_ND2.RAST.CDS.1953. MetaNetX MNXR67458.
- Myristoyllipoteichoic acid (n=24), linked, unsubstituted + 24 UDP-N-acetyl-alpha-D-glucosamine(2-) ⇌ 24 H+ + Myristoyllipoteichoic acid (n=24), linked, N-acetyl-D-glucosamine + 24 UDP in the cytosol. myristoyl-lipoteichoic acid synthesis (n=24), linked, N-acetylglucosamine substituted (EC 2.7.8.-), encoded by Clostridium_massilioamazoniensis_ND2.RAST.CDS.1953. MetaNetX MNXR67455.
- Palmitoyllipoteichoic acid (n=24), linked, unsubstituted + 24 UDP-N-acetyl-alpha-D-glucosamine(2-) ⇌ 24 H+ + Palmitoyllipoteichoic acid (n=24), linked, N-acetyl-D-glucosamine + 24 UDP in the cytosol. palmitoyl-lipoteichoic acid synthesis (n=24), linked, N-acetylglucosamine substituted (EC 2.7.8.-), encoded by Clostridium_massilioamazoniensis_ND2.RAST.CDS.1953. MetaNetX MNXR67454.
- Anteisopentadecanoyllipoteichoic acid (n=24), linked, unsubstituted + 24 UDP-N-acetyl-alpha-D-glucosamine(2-) ⇌ Anteisopentadecanoyllipoteichoic acid (n=24), linked, N-acetyl-D-glucosamine + 24 H+ + 24 UDP in the cytosol. anteisopentadecanoyl-lipoteichoic acid synthesis (n=24), linked, N-acetylglucosamine substituted (EC 2.7.8.-), encoded by Clostridium_massilioamazoniensis_ND2.RAST.CDS.1953. MetaNetX MNXR67461.
- Isotetradecanoyllipoteichoic acid (n=24), linked, unsubstituted + 24 UDP-N-acetyl-alpha-D-glucosamine(2-) ⇌ 24 H+ + Isotetradecanoyllipoteichoic acid (n=24), linked, N-acetyl-D-glucosamine + 24 UDP in the cytosol. isotetradecanoyl-lipoteichoic acid synthesis (n=24), linked, N-acetylglucosamine substituted (EC 2.7.8.-), encoded by Clostridium_massilioamazoniensis_ND2.RAST.CDS.1953. MetaNetX MNXR67459.
- Isopentadecanoyllipoteichoic acid (n=24), linked, unsubstituted + 24 UDP-N-acetyl-alpha-D-glucosamine(2-) ⇌ 24 H+ + Isopentadecanoyllipoteichoic acid (n=24), linked, N-acetyl-D-glucosamine + 24 UDP in the cytosol. isopentadecanoyl-lipoteichoic acid synthesis (n=24), linked, N-acetylglucosamine substituted (EC 2.7.8.-), encoded by Clostridium_massilioamazoniensis_ND2.RAST.CDS.1953. MetaNetX MNXR67460.
- Isohexadecanoyllipoteichoic acid (n=24), linked, unsubstituted + 24 UDP-N-acetyl-alpha-D-glucosamine(2-) ⇌ 24 H+ + Isohexadecanoyllipoteichoic acid (n=24), linked, N-acetyl-D-glucosamine + 24 UDP in the cytosol. isohexadecanoyl-lipoteichoic acid synthesis (n=24), linked, N-acetylglucosamine substituted (EC 2.7.8.-), encoded by Clostridium_massilioamazoniensis_ND2.RAST.CDS.1953. MetaNetX MNXR67462.
- H+ + NADPH + UDP-N-acetyl-3-O-(1-carboxyvinyl)-D-glucosamine → NADP+ + UDP-N-acetylmuramate in the cytosol. UDP-N-acetylenolpyruvoylglucosamine reductase (EC 1.1.1.158), encoded by Clostridium_massilioamazoniensis_ND2.RAST.CDS.559. MetaNetX MNXR55988.
- L-alanine + ATP + UDP-N-acetylmuramate → ADP + H+ + phosphate + UDP-N-acetylmuramoyl-L-alanine in the cytosol. UDP-N-acetylmuramoyl-L-alanine synthetase (EC 6.3.2.8), encoded by Clostridium_massilioamazoniensis_ND2.RAST.CDS.3162. MetaNetX MNXR55986.
- ATP + D-Glutamate + UDP-N-acetylmuramoyl-L-alanine → ADP + H+ + phosphate + UDP-N-acetylmuramoyl-L-alanyl-D-glutamate in the cytosol. UDP-N-acetylmuramoyl-L-alanyl-D-glutamate synthetase (EC 6.3.2.9), encoded by Clostridium_massilioamazoniensis_ND2.RAST.CDS.3125. MetaNetX MNXR5205.
- meso-2,6-Diaminoheptanedioate + ATP + UDP-N-acetylmuramoyl-L-alanyl-D-glutamate → ADP + H+ + phosphate + UDP-N-acetylmuramoyl-L-alanyl-D-gamma-glutamyl-meso-2,6-diaminopimelate in the cytosol. UDP-N-acetylmuramoyl-L-alanyl-D-glutamyl-meso-2,6-diaminopimelate synthetase (EC 6.3.2.13), encoded by Clostridium_massilioamazoniensis_ND2.RAST.CDS.2450. MetaNetX MNXR5186.
- D-Alanyl-D-alanine + ATP + UDP-N-acetylmuramoyl-L-alanyl-D-gamma-glutamyl-meso-2,6-diaminopimelate → ADP + H+ + phosphate + UDP-N-acetylmuramoyl-L-alanyl-D-glutamyl-meso-2,6-diaminopimeloyl-D-alanyl-D-alanine in the cytosol. UDP-N-acetylmuramoyl-L-alanyl-D-glutamyl-meso-2,6-diaminopimeloyl-D-alanyl-D-alanine synthetase (EC 6.3.2.15), no gene assigned. MetaNetX MNXR5251.
- Farnesyl diphosphate + 8 Isopentenyl diphosphate → 8 Diphosphate + Undecaprenyl diphosphate in the cytosol. Undecaprenyl diphosphate synthase (EC 2.5.1.31), encoded by Clostridium_massilioamazoniensis_ND2.RAST.CDS.2306. MetaNetX MNXR55990.